Alternate Carbon and Nitrogen source, Dipeptide Metabolism in an organism or community that the file does not name
Subsystem of GCF_022845735.1 (pascalaldo/bigg_models_data), a genome-scale metabolic model of an organism or community that the file does not name. It holds 5 reactions and 1 gene.
The model file names no subsystems; reactions are grouped by the subsystem or pathway that their identifiers have in BiGG, VMH, KEGG or MetaCyc, so a group may be only a fragment of its pathway.

- Beta Alaninamide + H2O -> Beta-Alanine + Ammonium in the cytosol. Beta Alaninamide amidohydrolase, encoded by CLOINNGCF_022845735_22935.
- Beta alanylL alanine + H2O -> D-Alanine + L-Alanine in the cytosol. Beta alanine L alanine dipeptidase, encoded by CLOINNGCF_022845735_22935.
- Beta alanyl beta alanine + H2O -> 2 D-Alanine in the cytosol. Beta alanine beta alanine dipeptidase, encoded by CLOINNGCF_022845735_22935.
- Beta alanylL glycine + H2O -> D-Alanine + Glycine in the cytosol. Beta alanine L glycine dipeptidase, encoded by CLOINNGCF_022845735_22935.
- Beta alanylL leucine + H2O -> D-Alanine + L-Leucine in the cytosol. Beta alanine L leucine dipeptidase, encoded by CLOINNGCF_022845735_22935.